A KEGG organism pathway
Organism: Helicobacter pylori oki828 (Prokaryotes > Bacteria > Campylobacterota > Helicobacter)
Projected from a reference pathway through KEGG orthologs, so not all of it need apply to this organism.

[Reaction sequence 1]
(1) D-Fructose 6-phosphate => D-Glucosamine 6-phosphate. L-Glutamine + D-Fructose 6-phosphate <=> L-Glutamate + D-Glucosamine 6-phosphate (R00768, EC 2.6.1.16). Catalysed by glutamine---fructose-6-phosphate transaminase (isomerizing): HPOKI828_07680.
(2) D-Glucosamine 6-phosphate <=> alpha-D-Glucosamine 1-phosphate. alpha-D-Glucosamine 1-phosphate <=> D-Glucosamine 6-phosphate (R02060, EC 5.4.2.10). Catalysed by phosphoglucosamine mutase: HPOKI828_00440.
(3) alpha-D-Glucosamine 1-phosphate => N-Acetyl-alpha-D-glucosamine 1-phosphate. Acetyl-CoA + alpha-D-Glucosamine 1-phosphate <=> CoA + N-Acetyl-alpha-D-glucosamine 1-phosphate (R05332, EC 2.3.1.157). Catalysed by bifunctional UDP-N-acetylglucosamine pyrophosphorylase / glucosamine-1-phosphate N-acetyltransferase: glmU (HPOKI828_03465).
(4) N-Acetyl-alpha-D-glucosamine 1-phosphate => UDP-N-acetyl-alpha-D-glucosamine. UTP + N-Acetyl-alpha-D-glucosamine 1-phosphate <=> Diphosphate + UDP-N-acetyl-alpha-D-glucosamine (R00416, EC 2.7.7.23). Catalysed by bifunctional UDP-N-acetylglucosamine pyrophosphorylase / glucosamine-1-phosphate N-acetyltransferase: glmU.
(5) UDP-N-acetyl-alpha-D-glucosamine => UDP-N-acetyl-3-(1-carboxyvinyl)-D-glucosamine. Phosphoenolpyruvate + UDP-N-acetyl-alpha-D-glucosamine <=> UDP-N-acetyl-3-(1-carboxyvinyl)-D-glucosamine + Orthophosphate (R00660, EC 2.5.1.7). Catalysed by UDP-N-acetylglucosamine 1-carboxyvinyltransferase: HPOKI828_03305.
(6) UDP-N-acetyl-3-(1-carboxyvinyl)-D-glucosamine => UDP-N-acetylmuramate. UDP-N-acetylmuramate + NAD+ <=> UDP-N-acetyl-3-(1-carboxyvinyl)-D-glucosamine + NADH + H+ (R03191, EC 1.3.1.98). Catalysed by UDP-N-acetylmuramate dehydrogenase: murB (HPOKI828_07075). Alternatively: UDP-N-acetylmuramate + NADP+ <=> UDP-N-acetyl-3-(1-carboxyvinyl)-D-glucosamine + NADPH + H+ (R03192, EC 1.3.1.98). Catalysed by UDP-N-acetylmuramate dehydrogenase: murB.

[Reaction sequence 2]
(1) alpha-D-Glucose => alpha-D-Glucose 6-phosphate. ATP + alpha-D-Glucose <=> ADP + alpha-D-Glucose 6-phosphate (R01786, EC 2.7.1.2). Catalysed by glucokinase: HPOKI828_05485.
(2) alpha-D-Glucose 6-phosphate <=> D-Glucose 1-phosphate. D-Glucose 1-phosphate <=> alpha-D-Glucose 6-phosphate (R00959, EC 5.4.2.2). Catalysed by phosphomannomutase / phosphoglucomutase: HPOKI828_06450.
(3) D-Glucose 1-phosphate <=> UDP-glucose. UTP + D-Glucose 1-phosphate <=> Diphosphate + UDP-glucose (R00289, EC 2.7.7.9). Catalysed by UTP--glucose-1-phosphate uridylyltransferase: HPOKI828_03295.

[Reaction sequence 3 (genes listed for only part of it)]
(1) D-Mannose => D-Mannose 6-phosphate. Reaction R01326. No gene is listed for this step.
(2) D-Mannose 6-phosphate <=> D-Mannose 1-phosphate (R01818, EC 5.4.2.8). Catalysed by phosphomannomutase / phosphoglucomutase: HPOKI828_06450.
(3) D-Mannose 1-phosphate <=> GDP-mannose. GTP + D-Mannose 1-phosphate <=> Diphosphate + GDP-mannose (R00885, EC 2.7.7.13). Catalysed by mannose-1-phosphate guanylyltransferase: HPOKI828_07830.

[Further reactions]
- UDP-glucose <=> UDP-alpha-D-galactose (R00291, EC 5.1.3.2). Catalysed by UDP-glucose 4-epimerase: HPOKI828_05435.
- alpha-D-Glucose 6-phosphate <=> beta-D-Fructose 6-phosphate (R02740, EC 5.3.1.9). Catalysed by glucose-6-phosphate isomerase: HPOKI828_05810.
- alpha-D-Glucose 6-phosphate <=> D-Fructose 6-phosphate (R13199, EC 5.3.1.9). Catalysed by glucose-6-phosphate isomerase: HPOKI828_05810.

The pathway described above: Amino sugar and nucleotide sugar metabolism - Helicobacter pylori oki828
KEGG pathway hpyh00520
Class: Metabolism > Glycan biosynthesis and metabolism

[Modules complete in this genome]
- UDP-Glc biosynthesis, Glc => UDP-Glc (M00549)
- UDP-GlcNAc biosynthesis, prokaryotes, Fru-6P => UDP-GlcNAc (M00909)
- UDP-MurNAc biosynthesis, Fru-6P => UDP-MurNAc (M00995)
